AGORA2 Parabacteroides merdae ATCC 43184: Glyoxylate and dicarboxylate metabolism
Organism: Parabacteroides merdae ATCC 43184
6 reactions and 6 genes.
Reactions are grouped by the subsystem they have in other AGORA2 strains.

1. Glycolaldehyde dehydrogenase, EC 1.2.1.21
   glycolaldehyde + H2O + NAD+ <=> glycolate + 2 H+ + NADH  (cytoplasm)
   Genes: 411477.4.peg.3623

2. Glycolate dehydrogenase (NAD), EC 1.1.1.26
   glyoxylate + H+ + NADH => glycolate + NAD+  (cytoplasm)
   Genes: 411477.4.peg.1022 or 411477.4.peg.293

3. Glycolate Dehydrogenase (NADP), EC 1.1.1.79
   glyoxylate + H+ + NADPH => glycolate + NADP+  (cytoplasm)
   Genes: 411477.4.peg.1022 or 411477.4.peg.293

4. hydroxypyruvate isomerase, EC 5.3.1.22
   3-hydroxypyruvate <=> 2-Hydroxy-3-oxopropanoate  (cytoplasm)
   Genes: 411477.4.peg.2665

5. lacaldehyde reductase (S-propane-1,2-diol forming), EC 1.1.1.77
   H+ + (S)-lactaldehyde + NADH <=> (S)-propane-1,2-diol + NAD+  (cytoplasm)

6. Phosphoglycolate Phosphatase, EC 3.1.3.18
   2-phosphonatoglycolate(3-) + H2O => glycolate + phosphate  (cytoplasm)
   Genes: 411477.4.peg.1377 or 411477.4.peg.2379